Vitamin B6 metabolism in Enterococcus mundtii
Subsystem of 53346.53 (emmamglass/Bacterial_Pathogens_GENRE_Database), a genome-scale metabolic model of Enterococcus mundtii. It holds 6 reactions and 5 genes.
The model file names no subsystems; reactions are grouped by the subsystem or pathway that their identifiers have in BiGG, VMH, KEGG or MetaCyc, so a group may be only a fragment of its pathway.
The model names genes by KEGG entries, such as rhj:HZY79_12550. These are probably homologs, not this organism's own genes.

reaction | equation | compartment | EC | gene rule | PMID
rxn03951_c: NAD-dependent threonine 4-phosphate dehydrogenase | 4-(Phosphonooxy)-threonine + NAD ⇌ 2-Amino-3-oxo-4-phosphonooxybutyrate + NADH + H+ | cytosol | 1.1.1.262 | rhj:HZY79_12550 | -
rxn05116_c: rxn05116 | H+ + 2-Amino-3-oxo-4-phosphonooxybutyrate → 3-Amino-2-oxopropyl phosphate + CO2 | cytosol | - | rhj:HZY79_12550 | -
rxn38275_c: PYRIDOXINE-4-DEHYDROGENASE-RXN | Pyridoxol + NADP ⇌ Pyridoxal + NADPH + H+ | cytosol | 1.1.1.65 | rru:Rru_A1059 or eda:GWR55_17120 or bur:Bcep18194_B2855 | -
rxn38691_c: Rxnbwi-11.D | ATP + Pyridoxal ⇌ Pyridoxal phosphate + ADP + H+ | cytosol | 2.7.1.35 | emu:EMQU_1405 | -
rxn38692_c: 2.7.1.35 (Plastidal) | ATP + Pyridoxol ⇌ Pyridoxine phosphate + ADP + H+ | cytosol | 2.7.1.-, 2.7.1.35 | emu:EMQU_1405 | -
rxn38694_c: 2.7.1.35 (Plastidal) | PM + ATP ⇌ Pyridoxamine phosphate + ADP + H+ | cytosol | 2.7.1.35 | emu:EMQU_1405 | -

Genes: rhj:HZY79_12550, rru:Rru_A1059, eda:GWR55_17120, bur:Bcep18194_B2855, emu:EMQU_1405